human (SysBioChalmers/EnzymeConstrained_humanModels): Carnitine shuttle (peroxisomal)
Organism: Homo sapiens
8 reactions and 7 genes.

1. HMR_3027
   L-carnitine [cytosol] + malonyl-carnitin [peroxisome] <-> L-carnitine [peroxisome] + malonyl-carnitin [cytosol]

2. HMR_3028, EC 2.3.1.21
   CoA + malonyl-carnitin <-> L-carnitine + malonyl-CoA  (peroxisome)
   Genes: (CPT1A) or (CPT1C) or (CPT1B)

3. HMR_3029
   L-carnitine [cytosol] + O-acetylcarnitine [peroxisome] <-> L-carnitine [peroxisome] + O-acetylcarnitine [cytosol]

4. HMR_3030, EC 2.3.1.7
   CoA + O-acetylcarnitine <-> acetyl-CoA + L-carnitine  (peroxisome)
   Genes: CRAT

5. HMR_3033
   L-carnitine [cytosol] + L-octanoylcarnitine [peroxisome] <-> L-carnitine [peroxisome] + L-octanoylcarnitine [cytosol]
   Genes: (SLC25A20) or (SLC25A29)

6. HMR_3034, EC 2.3.1.137
   CoA + L-octanoylcarnitine <-> L-carnitine + octanoyl-CoA  (peroxisome)
   Genes: CROT

7. HMR_3035
   L-carnitine [cytosol] + O-propanoylcarnitine [peroxisome] <-> L-carnitine [peroxisome] + O-propanoylcarnitine [cytosol]
   Genes: (SLC25A20) or (SLC25A29)

8. HMR_3037, EC 2.3.1.137
   CoA + O-propanoylcarnitine <-> L-carnitine + propanoyl-CoA  (peroxisome)
   Genes: CRAT

Genes: CPT1A, CPT1C, CPT1B, CRAT, SLC25A20, SLC25A29, CROT